One subsystem of AGORA2 Lactobacillus brevis ATCC 367, a genome-scale metabolic model of Lactobacillus brevis ATCC 367, version 2.01: 23 reactions and 6 genes.
Reactions are grouped by the subsystem they have in other AGORA2 strains.

1. Carbamoyl-Phosphate Synthase (Glutamine-Hydrolysing), EC 6.3.5.5
   2 ATP + L-glutamine + H2O + Bicarbonate → 2 ADP + Carbamoyl phosphate + L-glutamate + 2 H+ + phosphate  (cytoplasm)
   Genes: 387344.15.peg.

2. aspartate carbamoyltransferase, EC 2.1.3.2
   L-aspartate + Carbamoyl phosphate → N-Carbamoyl-L-aspartate + H+ + phosphate  (cytoplasm)
   Genes: 387344.15.peg.

3. Dihydroorotase, EC 3.5.2.3
   (S)-dihydroorotate + H2O ⇌ N-Carbamoyl-L-aspartate + H+  (cytoplasm)
   Genes: 387344.15.peg.

4. CTP Synthase (Glutamine), EC 6.3.4.2
   ATP + L-glutamine + H2O + UTP → ADP + CTP + L-glutamate + 2 H+ + phosphate  (cytoplasm)
   Genes: 387344.13.peg.478

5. dihydroorotic acid (menaquinone-8), EC 1.3.5.2
   (S)-dihydroorotate + Menaquinone 8 → Menaquinol 8 + Orotate  (cytoplasm)
   Genes: 387344.15.peg.

6. Orotidine-5-phosphate pyrophosphate phosphoribosyltransferase, EC 2.4.2.10
   Orotate + 5-Phospho-alpha-D-ribose 1-diphosphate → Orotidine 5-phosphate + Diphosphate  (cytoplasm)
   Genes: 387344.15.peg.

7. Orotidine-5-Phosphate Decarboxylase, EC 4.1.1.23
   H+ + Orotidine 5-phosphate → CO2 + UMP  (cytoplasm)
   Genes: 387344.15.peg.

8. Fumarate dependent DHORD, EC 1.3.98.1
   (S)-dihydroorotate + Fumarate → Orotate + Succinate  (cytoplasm)
   Genes: 387344.15.peg.

9. Uridine Kinase (ATP:Uridine), EC 2.7.1.213, 2.7.1.48
   ATP + Uridine → ADP + H+ + UMP  (cytoplasm)
   Genes: 387344.13.peg.979

10. cytidine kinase (dCTP:Cytidine), EC 2.7.1.48
   Cytidine + dCTP → CMP + dCDP + H+  (cytoplasm)
   Genes: 387344.13.peg.979

11. cytidine kinase (dUTP:Cytidine), EC 2.7.1.48
   Cytidine + dUTP → CMP + dUDP + H+  (cytoplasm)
   Genes: 387344.13.peg.979

12. cytidine kinase (dATP:Cytidine), EC 2.7.1.48
   Cytidine + dATP → CMP + dADP + H+  (cytoplasm)
   Genes: 387344.13.peg.979

13. cytidine kinase (dGTP:Cytidine), EC 2.7.1.48
   Cytidine + dGTP → CMP + dGDP + H+  (cytoplasm)
   Genes: 387344.13.peg.979

14. cytidine kinase (dTTP:Cytidine), EC 2.7.1.48
   Cytidine + dTTP → CMP + dTDP + H+  (cytoplasm)
   Genes: 387344.13.peg.979

15. uridine kinase (GTP:Uridine), EC 2.7.1.48
   GTP + Uridine → GDP + H+ + UMP  (cytoplasm)
   Genes: 387344.13.peg.979

16. uridine kinase (ITP:Uridine), EC 2.7.1.48
   ITP(3-) + Uridine → H+ + IDP(3-) + UMP  (cytoplasm)
   Genes: 387344.13.peg.979

17. uridine kinase (UTP:Uridine), EC 2.7.1.48
   Uridine + UTP → H+ + UDP + UMP  (cytoplasm)
   Genes: 387344.13.peg.979

18. uridine kinase (dCTP:Uridine), EC 2.7.1.48
   dCTP + Uridine → dCDP + H+ + UMP  (cytoplasm)
   Genes: 387344.13.peg.979

19. uridine kinase (dUTP:Uridine), EC 2.7.1.48
   dUTP + Uridine → dUDP + H+ + UMP  (cytoplasm)
   Genes: 387344.13.peg.979

20. uridine kinase (dATP:Uridine), EC 2.7.1.48
   dATP + Uridine → dADP + H+ + UMP  (cytoplasm)
   Genes: 387344.13.peg.979

21. uridine kinase (dGTP:Uridine), EC 2.7.1.48
   dGTP + Uridine → dGDP + H+ + UMP  (cytoplasm)
   Genes: 387344.13.peg.979

22. uridine kinase (dTTP:Uridine), EC 2.7.1.48
   dTTP + Uridine → dTDP + H+ + UMP  (cytoplasm)
   Genes: 387344.13.peg.979

23. yUMP synthetase, EC 4.2.1.70
   alpha-D-Ribose 5-phosphate + uracil ⇌ H2O + Pseudouridine 5-phosphate  (cytoplasm)
   Genes: (387344.13.peg.1258 and 387344.13.peg.1562) or 387344.13.peg.802

Subsystem: Pyrimidine synthesis